AGORA2 Klebsiella pneumoniae UHKPC29: Inositol phosphate metabolism
Organism: Klebsiella pneumoniae UHKPC29
17 reactions and 22 genes.
Reactions are grouped by the subsystem they have in other AGORA2 strains.

1. 1-Phosphatidyl-1D-Myo-Inositol-3, 4-Bisphosphate 4-Phosphohydrolase, EC 3.1.3.66
   H2O + 1-phosphatidyl-1D-myo-inositol 3,4-bisphosphate(5-) => 1-phosphatidyl-1D-myo-inositol 3-phosphate(3-) + phosphate  (cytoplasm)
   Genes: HK47_RS06770

2. Phosphatidylinositol-3, 4, 5-Trisphosphate 3-Phosphatase, EC 3.1.3.67
   H2O + 1-phosphatidyl-1D-myo-inositol 3,4-bisphosphate(5-) => 1-phosphatidyl-1D-myo-inositol 4-phosphate(3-) + phosphate  (cytoplasm)
   Genes: WP_004140335.1

3. ATP:1-phosphatidyl-1D-myo-inositol-4-phosphate 5-phosphotransferase
   ATP + 1-phosphatidyl-1D-myo-inositol 4-phosphate(3-) <=> ADP + H+ + phosphatidylinositol 4,5-bisphosphate  (cytoplasm)
   Genes: WP_002920267.1

4. Inositol-1, 3-Bisphosphate 3-Phosphatase, EC 3.1.3.64
   H2O + 1D-myo-Inositol 1,3-bisphosphate => 1D-myo-inositol 1-phosphate(2-) + phosphate  (cytoplasm)
   Genes: WP_004140335.1

5. Myo-Inositol 1-Phosphatase, EC 3.1.3.25
   H2O + 1D-myo-inositol 1-phosphate(2-) => myo-inositol + phosphate  (cytoplasm)
   Genes: HK47_RS05065 or HK47_RS09850 or HK47_RS13275

6. inositol 2 dehydrogenase, EC 1.1.1.18
   myo-inositol + NAD+ => 2-Inosose + H+ + NADH  (cytoplasm)
   Genes: HK47_RS06415 or HK47_RS06405 or WP_004152192.1

7. 2-Inosose dehydratase, EC 4.2.1.44
   2-Inosose => D-2,3-Diketo 4-deoxy-epi-inositol + H2O  (cytoplasm)
   Genes: HK47_RS06400 or HK47_RS14075 or HK47_RS23555

8. D-2,3-Diketo 4-deoxy-epi-inositol dehydratase, EC 3.7.1
   D-2,3-Diketo 4-deoxy-epi-inositol + H2O => 2-deoxy-5-keto-D-gluconic acid + H+  (cytoplasm)
   Genes: HK47_RS23570

9. 5-deoxy-glucuronate isomerase (EC 5.3.1.-), EC 5.3.1.30
   5-Deoxy glucuronic acid <=> 2-deoxy-5-keto-D-gluconic acid  (cytoplasm)
   Genes: WP_002886959.1 or HK47_RS15625

10. 2-Deoxy-5-Keto-D-gluconate kinase, EC 2.7.1.92
   ATP + 2-deoxy-5-keto-D-gluconic acid => ADP + 6-phosphonato-5-dehydro-2-deoxy-D-gluconate(3-) + H+  (cytoplasm)
   Genes: (HK47_RS15625 or WP_002886959.1) and HK47_RS23580

11. 2-Deoxy-5-keto-D-gluconate 6-phosphate aldolase, EC 4.1.2.29
   6-phosphonato-5-dehydro-2-deoxy-D-gluconate(3-) => Dihydroxyacetone phosphate + 3-oxopropanoate  (cytoplasm)

12. D-2,3-Dikety 4-deoxy-epi-inisitol dehydratase, EC 3.7.1.22
   D-2,3-Diketo 4-deoxy-epi-inositol + H2O => 5-Deoxy glucuronic acid + H+  (cytoplasm)
   Genes: HK47_RS23570 or HK47_RS01845

13. Inositol-1, 4, 5-Trisphosphate 3-Kinase
   ATP + 1D-myo-inositol 1,4,5-trisphosphate(6-) => ADP + H+ + 1D-myo-inositol 1,3,4,5-tetrakisphosphate(8-)  (cytoplasm)
   Genes: WP_002898174.1 or HK47_RS04705

14. Inositol-3, 4-Bisphosphate 4-Phosphatase, EC 3.1.3.66
   H2O + 1D-myo-Inositol 3,4-bisphosphate => 1D-myo-inositol 3-phosphate(2-) + phosphate  (cytoplasm)
   Genes: HK47_RS06770

15. Myo-Inositol 3-Phosphatase, EC 3.1.3.25
   H2O + 1D-myo-inositol 3-phosphate(2-) => myo-inositol + phosphate  (cytoplasm)
   Genes: HK47_RS05065 or HK47_RS09850 or HK47_RS13275

16. Myo-Inositol 4-Phosphatase, EC 3.1.3.25
   H2O + 1D-myo-inositol 4-phosphate(2-) => myo-inositol + phosphate  (cytoplasm)
   Genes: HK47_RS09850 or HK47_RS05065 or HK47_RS13275

17. myo-Inositol-hexakisphosphate 6-phosphohydrolase
   H2O + myo-inositol hexakisphosphate(12-) <=> myo-inositol 1,3,4,5,6-pentakisphosphate(10-) + phosphate  (cytoplasm)
   Genes: HK47_RS17595 or HK47_RS11805 or WP_002887797.1